# Glyoxylate and dicarboxylate metabolism - Xanthomonas sp. CFBP 8443
KEGG pathway xaf00630
Organism: Xanthomonas sp. CFBP 8443 (Prokaryotes > Bacteria > other Gammaproteobacteria > Xanthomonas)
Projected from a reference pathway through KEGG orthologs, so not all of it need apply to this organism.
Only part of this genome's gene assignments is listed here.
Class: Metabolism > Carbohydrate metabolism

Glyoxylate cycle (module M00012, complete in this genome)
(1) Acetyl-CoA + Oxaloacetate <=> Citrate. Citrate + CoA <=> Acetyl-CoA + H2O + Oxaloacetate (R00351, EC 2.3.3.5). Catalysed by 2-methylcitrate synthase: prpC (NUG20_06235).
(2) Citrate <=> cis-Aconitate. Citrate <=> cis-Aconitate + H2O (R01325, EC 4.2.1.3). Catalysed by aconitate hydratase 2 / 2-methylisocitrate dehydratase: acnB (NUG20_10240).
(3) cis-Aconitate <=> Isocitrate. Isocitrate <=> cis-Aconitate + H2O (R01900, EC 4.2.1.3). Catalysed by aconitate hydratase 2 / 2-methylisocitrate dehydratase: acnB.
(4) Isocitrate => Glyoxylate. Isocitrate <=> Succinate + Glyoxylate (R00479, EC 4.1.3.1). Catalysed by isocitrate/methylisocitrate lyase: aceA (NUG20_20540).
(5) Acetyl-CoA + Glyoxylate => (S)-Malate. Reaction R00472 or R00473 then R10612.
(6) (S)-Malate <=> Oxaloacetate. (S)-Malate + NAD+ <=> Oxaloacetate + NADH + H+ (R00342, EC 1.1.1.37). Catalysed by malate dehydrogenase: NUG20_05605.

Further reactions
- Acetyl-CoA => Acetoacetyl-CoA. 2 Acetyl-CoA <=> CoA + Acetoacetyl-CoA (R00238, EC 2.3.1.9). Catalysed by acetyl-CoA C-acetyltransferase: NUG20_07425.
- Glycine => L-Serine. 5,10-Methylenetetrahydrofolate + Glycine + H2O <=> Tetrahydrofolate + L-Serine (R00945, EC 2.1.2.1). Catalysed by glycine hydroxymethyltransferase: NUG20_04440.
- Hydroxypyruvate => D-Glycerate. D-Glycerate + NAD+ <=> Hydroxypyruvate + NADH + H+ (R01388, EC 1.1.1.81). Catalysed by glyoxylate/hydroxypyruvate/2-ketogluconate reductase: NUG20_08125.
- Hydroxypyruvate => D-Glycerate. D-Glycerate + NADP+ <=> Hydroxypyruvate + NADPH + H+ (R01392, EC 1.1.1.79, 1.1.1.81). Catalysed by glyoxylate/hydroxypyruvate/2-ketogluconate reductase: NUG20_08125.
- Glycine => Ammonia. Glycine + Tetrahydrofolate + NAD+ <=> 5,10-Methylenetetrahydrofolate + Ammonia + CO2 + NADH + H+ (R01221, EC 1.4.1.27). Catalysed by dihydrolipoyl dehydrogenase: lpdA (NUG20_03630), lpdA (NUG20_12325); glycine cleavage system T protein (aminomethyltransferase): gcvT (NUG20_15405); glycine cleavage system H protein: gcvH (NUG20_15400).
- Glycolate <=> Glyoxylate. Glycolate + NADP+ <=> Glyoxylate + NADPH + H+ (R00465, EC 1.1.1.79). Catalysed by glyoxylate/hydroxypyruvate/2-ketogluconate reductase: NUG20_08125.
- Acetate => Acetyl-CoA. ATP + Acetate + CoA <=> AMP + Diphosphate + Acetyl-CoA (R00235, EC 6.2.1.1). Catalysed by acetyl-CoA synthetase: acs (NUG20_00915).
- N-Formylderivatives => Formate. N-Formyl-L-glutamate + H2O <=> Formate + L-Glutamate (R00525, EC 3.5.1.68). Catalysed by N-formylglutamate deformylase: hutG (NUG20_11960).
- N-Formylderivatives => Formate. 10-Formyltetrahydrofolate + H2O <=> Formate + Tetrahydrofolate (R00944, EC 3.5.1.10). Catalysed by formyltetrahydrofolate deformylase: purU (NUG20_01660).

Modules complete in this genome
- Glyoxylate cycle (M00012)
